# Lysine degradation - Sulfobacillus acidophilus DSM 10332
KEGG pathway sap00310
Organism: Sulfobacillus acidophilus DSM 10332 (Prokaryotes > Bacteria > Clostridia > Sulfobacillus)
Genes are placed on KEGG's reference pathway by orthology. The organism may not use every step.
Class: Metabolism > Amino acid metabolism

[Reactions]
* 5-Aminopentanoate <=> 5-Oxopentanoate. 5-Aminopentanoate + 2-Oxoglutarate <=> 5-Oxopentanoate + L-Glutamate (R02274, EC 2.6.1.48). Catalysed by 4-aminobutyrate aminotransferase / (S)-3-amino-2-methylpropionate transaminase / 5-aminovalerate transaminase: Sulac_2061.
* Glutaryl-CoA => Crotonoyl-CoA. Glutaryl-CoA + Electron-transferring flavoprotein <=> Crotonoyl-CoA + Reduced electron-transferring flavoprotein + CO2 (R02488, EC 1.3.8.6). Catalysed by glutaryl-CoA dehydrogenase: Sulac_2059.
* Crotonoyl-CoA => (S)-3-Hydroxybutanoyl-CoA. (S)-3-Hydroxybutanoyl-CoA <=> Crotonoyl-CoA + H2O (R03026, EC 4.2.1.17). Catalysed by enoyl-CoA hydratase: Sulac_2952.
* Acetoacetyl-CoA => Acetyl-CoA. 2 Acetyl-CoA <=> CoA + Acetoacetyl-CoA (R00238, EC 2.3.1.9). Catalysed by acetyl-CoA C-acetyltransferase: Sulac_2038, Sulac_2688.
* [Dihydrolipoyllysine-residue succinyltransferase] S-glutaryldihydrolipoyllysine => Glutaryl-CoA. Glutaryl-CoA + Enzyme N6-(dihydrolipoyl)lysine <=> CoA + [Dihydrolipoyllysine-residue succinyltransferase] S-glutaryldihydrolipoyllysine (R02571, EC 2.3.1.61). Catalysed by 2-oxoglutarate dehydrogenase E2 component (dihydrolipoamide succinyltransferase): Sulac_1826.
* Enzyme N6-(dihydrolipoyl)lysine => Enzyme N6-(lipoyl)lysine. Enzyme N6-(dihydrolipoyl)lysine + NAD+ <=> Enzyme N6-(lipoyl)lysine + NADH + H+ (R07618, EC 1.8.1.4). Catalysed by dihydrolipoyl dehydrogenase: Sulac_0942, Sulac_1677, Sulac_3484.
* Cadaverine => 5-Aminopentanal. Cadaverine + 2-Oxoglutarate <=> 5-Aminopentanal + L-Glutamate (R12214, EC 2.6.1.82). Catalysed by putrescine aminotransferase: Sulac_0902, Sulac_1966.
* D-Lysine <=> 6-Amino-2-oxohexanoate. D-Lysine + 2-Oxo acid <=> 6-Amino-2-oxohexanoate + D-Amino acid (R02851, EC 2.6.1.21). Catalysed by D-alanine transaminase: Sulac_1477.
* 4-Trimethylammoniobutanal => 4-Trimethylammoniobutanoate. 4-Trimethylammoniobutanal + NAD+ + H2O <=> 4-Trimethylammoniobutanoate + NADH + H+ (R03283, EC 1.2.1.3). Catalysed by aldehyde dehydrogenase (NAD+): Sulac_1635.
